AGORA2 Enterococcus faecalis ERV41: Peptide metabolism
Organism: Enterococcus faecalis ERV41
18 reactions and 2 genes.

1. Hydrolysis of L-alanyl-L-aspartate, EC 3.4.11.23
   L-alanyl-L-aspartate + Water ⇌ L-alanine + L-aspartate  (cytosol)
   Genes: HMPREF1334_RS05790 or HMPREF1334_RS04390

2. Hydrolysis of L-alanyl-L-glutamine, EC 3.4.11.23
   L-alanyl-L-glutamine + Water ⇌ L-alanine + L-glutamine  (cytosol)
   Genes: HMPREF1334_RS05790 or HMPREF1334_RS04390

3. Hydrolysis of L-alanyl-L-glutamate, EC 3.4.11.23
   L-alanyl-L-glutamate + Water ⇌ L-alanine + L-glutamate  (cytosol)
   Genes: HMPREF1334_RS05790 or HMPREF1334_RS04390

4. Hydrolysis of L-alanylglycine, EC 3.4.11.23
   L-alanylglycine + Water ⇌ L-alanine + Glycine  (cytosol)
   Genes: HMPREF1334_RS05790 or HMPREF1334_RS04390

5. Hydrolysis of L-alanyl-L-histidine, EC 3.4.11.23
   L-alanyl-L-histidine + Water ⇌ L-alanine + L-histidine  (cytosol)
   Genes: HMPREF1334_RS05790 or HMPREF1334_RS04390

6. Hydrolysis of L-alanyl-L-leucine, EC 3.4.11.23
   L-alanyl-L-leucine + Water ⇌ L-alanine + L-leucine  (cytosol)
   Genes: HMPREF1334_RS05790 or HMPREF1334_RS04390

7. Hydrolysis of L-alanyl-L-threonine, EC 3.4.11.23
   L-alanyl-L-threonine + Water ⇌ L-alanine + L-threonine  (cytosol)
   Genes: HMPREF1334_RS05790 or HMPREF1334_RS04390

8. Hydrolysis of L-methionyl-L-alanine, EC 3.4.11.23
   Water + L-methionyl-L-alanine ⇌ L-alanine + L-methionine  (cytosol)
   Genes: HMPREF1334_RS05790 or HMPREF1334_RS04390

9. Hydrolysis of Glycyl-L-methionine, EC 3.4.11.23
   Glycyl-L-methionine + Water ⇌ Glycine + L-methionine  (cytosol)
   Genes: HMPREF1334_RS05790 or HMPREF1334_RS04390

10. Hydrolysis of Glycyl-L-asparagine, EC 3.4.11.23
   Glycyl-L-asparagine + Water ⇌ L-asparagine + Glycine  (cytosol)
   Genes: HMPREF1334_RS05790 or HMPREF1334_RS04390

11. Hydrolysis of Glycyl-L-aspartate, EC 3.4.11.23
   Glycyl-L-aspartate + Water ⇌ L-aspartate + Glycine  (cytosol)
   Genes: HMPREF1334_RS05790 or HMPREF1334_RS04390

12. Hydrolysis of Glycyl-L-glutamine, EC 3.4.11.23
   Glycyl-L-glutamine + Water ⇌ L-glutamine + Glycine  (cytosol)
   Genes: HMPREF1334_RS05790 or HMPREF1334_RS04390

13. Hydrolysis of Glycyl-L-glutamate, EC 3.4.11.23
   Glycyl-L-glutamate + Water ⇌ L-glutamate + Glycine  (cytosol)
   Genes: HMPREF1334_RS05790 or HMPREF1334_RS04390

14. Hydrolysis of Glycylleucine, EC 3.4.11.2
   Glycylleucine + Water ⇌ Glycine + L-leucine  (cytosol)
   Genes: HMPREF1334_RS05790 or HMPREF1334_RS04390

15. Hydrolysis of Glycylphenylalanine, EC 3.4.11.2
   Glycylphenylalanine + Water ⇌ Glycine + L-phenylalanine  (cytosol)
   Genes: HMPREF1334_RS05790 or HMPREF1334_RS04390

16. Hydrolysis of Prolylglycine, EC 3.4.13.18
   Glycylproline + Water ⇌ Glycine + L-proline  (cytosol)
   Genes: HMPREF1334_RS05790 or HMPREF1334_RS04390

17. Hydrolysis of Glycyl-L-tyrosine, EC 3.4.11.23
   Glycyl-L-tyrosine + Water ⇌ Glycine + L-tyrosine  (cytosol)
   Genes: HMPREF1334_RS05790 or HMPREF1334_RS04390

18. Gly-Cys aminopeptidase
   Gly-Cys + Water → L-cysteine + Glycine  (cytosol)
   Genes: HMPREF1334_RS05790 or HMPREF1334_RS04390

Genes: HMPREF1334_RS05790, HMPREF1334_RS04390